One subsystem of KBase model GCF_000818035.1, a genome-scale metabolic model of Neisseria elongata subsp. glycolytica ATCC 29315: 35 reactions and 27 genes.
The model file names no subsystems; reactions are grouped by the subsystem or pathway that their identifiers have in BiGG, VMH, KEGG or MetaCyc, so a group may be only a fragment of its pathway.

1. ATP:AMP phosphotransferase, EC 2.7.4.3
   ATP + AMP + H+ <-> 2 ADP  (cytosol)
   Genes: NELON_RS04815

2. 1-(5-Phospho-D-ribosyl)-5-amino-4-imidazolecarboxylate carboxy-lyase, EC 4.1.1.21
   H+ + 5'-Phosphoribosyl-4-carboxy-5-aminoimidazole -> CO2 + AIR  (cytosol)
   Genes: (NELON_RS07665 and NELON_RS07130) or NELON_RS07130 or NELON_RS07665

3. 2-(Formamido)-N1-(5-phosphoribosyl)acetamidine cyclo-ligase (ADP-forming), EC 6.3.3.1
   ATP + 5'-Phosphoribosylformylglycinamidine <-> ADP + Phosphate + H+ + AIR  (cytosol)
   Genes: NELON_RS06800

4. 2'-Deoxyguanosine 5'-triphosphate:oxydized-thioredoxin 2'-oxidoreductase, EC 1.17.4.2
   GTP + trdrd -> H2O + dGTP + trdox  (cytosol)
   Genes: NELON_RS06070

5. dGTP triphosphohydrolase, EC 3.1.5.1
   H2O + dGTP <-> Deoxyguanosine + Triphosphate  (cytosol)
   Genes: NELON_RS08990

6. ATP:deoxyguanosine 5'-phosphotransferase, EC 2.7.1.113
   ATP + Deoxyguanosine <-> ADP + H+ + dGMP  (cytosol)
   Genes: NELON_RS07985

7. ATP:(d)GMP phosphotransferase, EC 2.7.4.12, 2.7.4.8
   ATP + H+ + dGMP <-> ADP + dGDP  (cytosol)
   Genes: NELON_RS08475

8. ATP:dGDP phosphotransferase, EC 2.7.4.6
   ATP + dGDP <-> ADP + dGTP  (cytosol)
   Genes: NELON_RS04555

9. rxn04457
   5-Hydroxy-2-oxo-4-ureido-2,5-dihydro-1H-imidazole-5-carboxylate -> CO2 + (R)-Allantoin  (cytosol)

10. AMP:diphosphate phospho-D-ribosyltransferase, EC 2.4.2.7, 2.4.2.8
   PRPP + Adenine -> PPi + AMP + H+  (cytosol)
   Genes: NELON_RS08480

11. 5-phosphoribosylamine:diphosphate phospho-alpha-D-ribosyltransferase (glutamate-amidating), EC 2.4.2.14
   H2O + L-Glutamine + PRPP -> PPi + L-Glutamate + H+ + 5-Phosphoribosylamine  (cytosol)
   Genes: NELON_RS04130

12. 5-Phospho-D-ribosylamine:glycine ligase (ADP-forming), EC 6.3.4.13
   ATP + Glycine + 5-Phosphoribosylamine -> ADP + Phosphate + H+ + GAR  (cytosol)
   Genes: NELON_RS09870

13. 10-Formyltetrahydrofolate:5'-phosphoribosylglycinamide formyltransferase, EC 2.1.2.2
   10-Formyltetrahydrofolate + GAR <-> H+ + Tetrahydrofolate + N-Formyl-GAR  (cytosol)
   Genes: NELON_RS03275

14. 10-Formyltetrahydrofolate:5'-phosphoribosyl-5-amino-4-imidazolecarboxamide formyltransferase, EC 2.1.2.3
   10-Formyltetrahydrofolate + AICAR <-> Tetrahydrofolate + FAICAR  (cytosol)
   Genes: NELON_RS00440

15. IMP 1,2-hydrolase (decyclizing), EC 2.1.2.3, 3.5.4.10
   H2O + IMP <-> FAICAR  (cytosol)
   Genes: NELON_RS00440

16. 5'-Phosphoribosylformylglycinamide:L-glutamine amido-ligase (ADP-forming), EC 6.3.5.3
   H2O + ATP + L-Glutamine + N-Formyl-GAR -> ADP + Phosphate + L-Glutamate + H+ + 5'-Phosphoribosylformylglycinamidine  (cytosol)
   Genes: NELON_RS06815

17. ATP:GDP phosphotransferase, EC 2.7.4.6
   ATP + GDP <-> ADP + GTP  (cytosol)
   Genes: NELON_RS04555

18. IMP:L-aspartate ligase (GDP-forming), EC 6.3.4.4
   GTP + L-Aspartate + IMP -> Phosphate + GDP + 2 H+ + Adenylosuccinate  (cytosol)
   Genes: NELON_RS06220

19. N6-(1,2-dicarboxyethyl)AMP AMP-lyase (fumarate-forming), EC 4.3.2.2
   Adenylosuccinate <-> AMP + Fumarate  (cytosol)
   Genes: NELON_RS01250

20. 1-(5'-Phosphoribosyl)-5-amino-4-(N-succinocarboxamide)-imidazole AMP-lyase, EC 4.3.2.2
   SAICAR <-> H+ + Fumarate + AICAR  (cytosol)
   Genes: NELON_RS01250

21. P1,P4-bis(5'-adenosyl)-tetraphosphate nucleotidebisphosphohydrolase, EC 3.6.1.41
   H2O + AppppA -> 2 ADP  (cytosol)
   Genes: NELON_RS07325

22. 1-(5-Phosphoribosyl)-5-amino-4-carboxyimidazole:L-aspartate ligase (ADP-forming), EC 6.3.2.6
   ATP + L-Aspartate + 5'-Phosphoribosyl-4-carboxy-5-aminoimidazole -> ADP + Phosphate + H+ + SAICAR  (cytosol)
   Genes: NELON_RS05375

23. XMP:pyrophosphate phosphoribosyltransferase, EC 2.4.2.22, 2.4.2.8
   PRPP + XAN -> PPi + H+ + XMP  (cytosol)
   Genes: NELON_RS02480

24. Xanthosine-5'-phosphate:L-glutamine amido-ligase (AMP-forming), EC 6.3.5.2
   H2O + ATP + L-Glutamine + XMP -> PPi + AMP + L-Glutamate + 3 H+ + GMP  (cytosol)
   Genes: NELON_RS06300

25. ATP:GMP phosphotransferase, EC 2.7.4.8
   ATP + H+ + GMP <-> ADP + GDP  (cytosol)
   Genes: NELON_RS08475

26. IMP:NAD+ oxidoreductase, EC 1.1.1.205
   H2O + NAD + IMP <-> NADH + H+ + XMP  (cytosol)
   Genes: NELON_RS09935

27. ATP:IDP phosphotransferase, EC 2.7.4.6
   ATP + IDP <-> ADP + ITP  (cytosol)
   Genes: NELON_RS04555

28. ADPribose ribophosphohydrolase, EC 3.6.1.-, 3.6.1.13, 3.6.1.21
   H2O + ADPribose -> AMP + 2 H+ + ribose-5-phosphate  (cytosol)
   Genes: NELON_RS08450

29. ATP:deoxyadenosine 5'-phosphotransferase, EC 2.7.1.76
   ATP + Deoxyadenosine <-> ADP + H+ + dAMP  (cytosol)
   Genes: NELON_RS07985

30. ATP:dAMP phosphotransferase, EC 2.7.4.11, 2.7.4.3
   ATP + H+ + dAMP <-> ADP + dADP  (cytosol)
   Genes: NELON_RS04815

31. ATP:dADP phosphotransferase, EC 2.7.4.6
   ATP + dADP <-> ADP + dATP  (cytosol)
   Genes: NELON_RS04555

32. 2'-Deoxyadenosine 5'-diphosphate:oxidized-thioredoxin 2'-oxidoreductase, EC 1.17.4.1
   ADP + trdrd -> H2O + dADP + trdox  (cytosol)
   Genes: NELON_RS03760 or NELON_RS03750

33. ATP:sulfate adenylyltransferase, EC 2.7.7.4
   ATP + Sulfate <-> PPi + APS  (cytosol)
   Genes: NELON_RS04780 or NELON_RS09125

34. 2'-Deoxyguanosine 5'-diphosphate:oxidized-thioredoxin 2'-oxidoreductase, EC 1.17.4.1
   GDP + trdrd -> H2O + dGDP + trdox  (cytosol)
   Genes: NELON_RS03760 or NELON_RS03750

35. 2'-Deoxyadenosine 5'-triphosphate:oxydized-thioredoxin 2'-oxidoreductase, EC 1.17.4.2
   ATP + trdrd -> H2O + dATP + trdox  (cytosol)
   Genes: NELON_RS06070

Genes: NELON_RS01250, NELON_RS04815, NELON_RS07665, NELON_RS07130, NELON_RS06300, NELON_RS06070, NELON_RS07985, NELON_RS08480, NELON_RS04130, NELON_RS04555, NELON_RS06220, NELON_RS08990, NELON_RS07325, NELON_RS08475, NELON_RS05375, NELON_RS02480, NELON_RS00440, NELON_RS08450, NELON_RS09870, NELON_RS03760, NELON_RS03750, NELON_RS04780, NELON_RS09125, NELON_RS06800, NELON_RS09935, NELON_RS06815, NELON_RS03275

Subsystem: Purine metabolism